A KEGG organism pathway
Organism: Diaphorobacter sp. JS3050 (Prokaryotes > Bacteria > Betaproteobacteria > Diaphorobacter)
The steps and any description are KEGG's general ones. This genome's genes are matched to them by orthology.
Only part of this genome's gene assignments is listed here.

## Reaction sequence 1 (genes listed for only part of it)
Step 1: 2-Oxoglutarate + Enzyme N6-(lipoyl)lysine => [Dihydrolipoyllysine-residue succinyltransferase] S-succinyldihydrolipoyllysine. 2-Oxoglutarate + Thiamin diphosphate <=> 3-Carboxy-1-hydroxypropyl-ThPP + CO2 (R00621, EC 1.2.4.2). Catalysed by 2-oxoglutarate dehydrogenase E1 component: HND92_10905. Then: 3-Carboxy-1-hydroxypropyl-ThPP + Enzyme N6-(lipoyl)lysine <=> [Dihydrolipoyllysine-residue succinyltransferase] S-succinyldihydrolipoyllysine + Thiamin diphosphate (R03316, EC 1.2.4.2). Catalysed by 2-oxoglutarate dehydrogenase E1 component: HND92_10905. Alternatively: 2-Oxoglutarate + Enzyme N6-(lipoyl)lysine <=> [Dihydrolipoyllysine-residue succinyltransferase] S-succinyldihydrolipoyllysine + CO2 (R01700, EC 1.2.4.2). Catalysed by 2-oxoglutarate dehydrogenase E1 component: HND92_10905.
Step 2: [Dihydrolipoyllysine-residue succinyltransferase] S-succinyldihydrolipoyllysine <=> Succinyl-CoA + Enzyme N6-(dihydrolipoyl)lysine. Succinyl-CoA + Enzyme N6-(dihydrolipoyl)lysine <=> CoA + [Dihydrolipoyllysine-residue succinyltransferase] S-succinyldihydrolipoyllysine (R02570, EC 2.3.1.61). Catalysed by 2-oxoglutarate dehydrogenase E2 component (dihydrolipoamide succinyltransferase): odhB (HND92_10900).
Step 3: Enzyme N6-(dihydrolipoyl)lysine <=> Enzyme N6-(lipoyl)lysine. Enzyme N6-(dihydrolipoyl)lysine + NAD+ <=> Enzyme N6-(lipoyl)lysine + NADH + H+ (R07618, EC 1.8.1.4). Catalysed by dihydrolipoyl dehydrogenase: lpdA (HND92_09110).
Step 4: Succinyl-CoA <=> Succinate. ATP + Succinate + CoA <=> ADP + Orthophosphate + Succinyl-CoA (R00405, EC 6.2.1.5). Catalysed by succinyl-CoA synthetase alpha subunit: sucD (HND92_18395); succinyl-CoA synthetase beta subunit: sucC (HND92_18400).
Step 5: Succinate <=> Fumarate. Quinone + Succinate <=> Hydroquinone + Fumarate (R02164, EC 1.3.5.1). Catalysed by succinate dehydrogenase cytochrome b subunit: sdhC (HND92_12475); succinate dehydrogenase membrane anchor subunit: sdhD (HND92_12480).
Step 6: Fumarate <=> (S)-Malate. (S)-Malate <=> Fumarate + H2O (R01082, EC 4.2.1.2). Catalysed by fumarate hydratase, class I: HND92_06135; fumarate hydratase, class II: fumC (HND92_06140).
Step 7: (S)-Malate => Oxaloacetate. Reaction R00342 or R00361.

## Reaction sequence 2
Step 1: Pyruvate + Thiamin diphosphate => 2-(alpha-Hydroxyethyl)thiamine diphosphate. Pyruvate + Thiamin diphosphate <=> 2-(alpha-Hydroxyethyl)thiamine diphosphate + CO2 (R00014, EC 1.2.4.1). Catalysed by pyruvate dehydrogenase E1 component: aceE (HND92_09040), mdeB (HND92_12000).
Step 2: 2-(alpha-Hydroxyethyl)thiamine diphosphate + Enzyme N6-(lipoyl)lysine <=> [Dihydrolipoyllysine-residue acetyltransferase] S-acetyldihydrolipoyllysine + Thiamin diphosphate (R03270, EC 1.2.4.1). Catalysed by pyruvate dehydrogenase E1 component: aceE, mdeB.
Step 3: [Dihydrolipoyllysine-residue acetyltransferase] S-acetyldihydrolipoyllysine <=> Acetyl-CoA + Enzyme N6-(dihydrolipoyl)lysine. Acetyl-CoA + Enzyme N6-(dihydrolipoyl)lysine <=> CoA + [Dihydrolipoyllysine-residue acetyltransferase] S-acetyldihydrolipoyllysine (R02569, EC 2.3.1.12). Catalysed by pyruvate dehydrogenase E2 component (dihydrolipoyllysine-residue acetyltransferase): aceF (HND92_09045).
- Alternative to steps 1-3: Pyruvate => Acetyl-CoA. Pyruvate + CoA + NAD+ <=> Acetyl-CoA + CO2 + NADH + H+ (R00209, EC 1.2.1.104). Catalysed by pyruvate dehydrogenase E1 component: aceE, mdeB; dihydrolipoyl dehydrogenase: lpdA; pyruvate dehydrogenase E2 component (dihydrolipoyllysine-residue acetyltransferase): aceF.
Step 4: Enzyme N6-(dihydrolipoyl)lysine <=> Enzyme N6-(lipoyl)lysine. Reaction R07618 (lpdA), as in step 3 of reaction sequence 1.

## Reaction sequence 3 (genes listed for only part of it)
Step 1: Oxaloacetate + Acetyl-CoA <=> Citrate. Citrate + CoA <=> Acetyl-CoA + H2O + Oxaloacetate (R00351, EC 2.3.3.5). Catalysed by 2-methylcitrate synthase: prpC (HND92_11760).
Step 2: Citrate <=> Isocitrate. Citrate <=> cis-Aconitate + H2O (R01325, EC 4.2.1.3). Catalysed by aconitate hydratase 2 / 2-methylisocitrate dehydratase: acnB (HND92_12445). Then: Isocitrate <=> cis-Aconitate + H2O (R01900, EC 4.2.1.3). Catalysed by aconitate hydratase 2 / 2-methylisocitrate dehydratase: acnB. Alternatively: Citrate <=> Isocitrate (R01324, EC 4.2.1.3). Catalysed by aconitate hydratase 2 / 2-methylisocitrate dehydratase: acnB.
Step 3: Isocitrate => 2-Oxoglutarate. Reaction R01899 then R00268 or R00267 or R00709.

The pathway described above: Citrate cycle (TCA cycle) - Diaphorobacter sp. JS3050
KEGG pathway dij00020
Class: Metabolism > Carbohydrate metabolism

## Modules complete in this genome
- Citrate cycle, first carbon oxidation, oxaloacetate => 2-oxoglutarate (M00010)
- Citrate cycle, second carbon oxidation, 2-oxoglutarate => oxaloacetate (M00011)
- Gluconeogenesis, oxaloacetate => fructose-6P (M00003)
- Pyruvate oxidation, pyruvate => acetyl-CoA (M00307)
- Methylcitrate cycle (M00982)
